One subsystem of Eubacterium hallii DSM 3353 (danielan49378-dotcom/spatial-dfba-microbiome), a genome-scale metabolic model of Anaerobutyricum hallii DSM 3353: 6 reactions and 6 genes.
The model file names no subsystems; reactions are grouped by the subsystem or pathway that their identifiers have in BiGG, VMH, KEGG or MetaCyc, so a group may be only a fragment of its pathway.

reaction | equation | compartment | EC | gene rule | PMID
Sirohydrochlorin cobaltochelatase, irreversible | Co2+ + Sirohydrochlorin → Cobalt-precorrin 2 + H+ | cytosol | - | 411469.3.13_3.peg | -
Threonine-phosphate decarboxylase | H+ + L-Threonine O-3-phosphate → D-1-Aminopropan-2-ol O-phosphate + CO2 | cytosol | - | 411469.3.8.peg | -
NADH cobIIalamin oxidoreductase | 2 Cob(I)alamin + H+ + NAD+ ⇌ 2 Cob(II)alamin + NADH | cytosol | - | 411469.3.peg.451 | -
Adenosylcobinamide amidohydrolase | Adenosyl-cobyric acid + 1-Aminopropan-2-ol ⇌ Adenosyl cobinamide + H2O | cytosol | - | 411469.3.peg.1285 | -
Adenosyl cobinamide kinase (GTP) | Adenosyl cobinamide + GTP → Adenosyl cobinamide phosphate + GDP + H+ | cytosol | - | 411469.3.peg.2777 | -
Precorrin-5 C1-methyltransferase, step 2 | S-Adenosyl-L-methionine + Cobalt-precorrin-5b → S-Adenosyl-L-homocysteine + Cobalt-precorrin 6 | cytosol | - | 411469.3.15_14.peg | -

Subsystem: Vitamin B12 metabolism